m9-EX_pyr_e:5.0-EX_ura_e:6.67Context_Model (extrevaro/e-merlin): Exchange and demand reactions
Organism: Escherichia coli str. K-12 substr. MG1655
50 reactions.

Boundary reactions, extracellular space, both ways: CO2; Co2+; D-Glucose; D-Gluconate; D-Glucarate; Reduced glutathione; H+; H2O; Potassium; N-Acetyl-D-glucosamine; L-Leucine; Copper; Adenine; L-Methionine; Magnesium; L-Arginine; Manganese; Molybdate; Ammonium; Calcium; Cytidine; Cob(I)alamin; Nickel; L-Phenylalanine; Chloride; Phosphate; Zinc; Pyruvate; D-Ribose; D-Sorbitol; Sulfate; Thiamin; L-Tyrosine; Uracil; Fe2+; Iron (Fe3+); D-Galactose.

Boundary reactions, extracellular space, leaves the system: Glycolate C2H3O3; Hydrogen sulfide; 5-Methylthio-D-ribose; Acetate; Agmatine; D-Alanine; L-Alanine; Methanol; Cys Gly C5H10N2O3S; Succinate; Ethanol; Urea CH4N2O; Formate.